# Cardiolipin Biosynthesis CL(i-14:0/18:2(9Z,11Z)/i-22:0/24:0) (SMP0242348, PW244100)

Organism: Homo sapiens
Category: Metabolite Pathway / Metabolic

## Description
Cardiolipin (CL) is an important component of the inner mitochondrial membrane where it constitutes about 20% of the total lipid composition. It is essential for the optimal function of numerous enzymes that are involved in mitochondrial energy metabolism (Wikipedia). Cardiolipin biosynthesis occurs mainly in the mitochondria, but there also exists an alternative synthesis route for CDP-diacylglycerol that takes place in the endoplasmic reticulum. This second route may supplement this pathway. All membrane-localized enzymes are coloured dark green in the image. First, dihydroxyacetone phosphate (or glycerone phosphate) from glycolysis is used by the cytosolic enzyme glycerol-3-phosphate dehydrogenase [NAD(+)] to synthesize sn-glycerol 3-phosphate. Second, the mitochondrial outer membrane enzyme glycerol-3-phosphate acyltransferase esterifies an acyl-group to the sn-1 position of sn-glycerol 3-phosphate to form 1-acyl-sn-glycerol 3-phosphate (lysophosphatidic acid or LPA). Third, the enzyme 1-acyl-sn-glycerol-3-phosphate acyltransferase converts LPA into phosphatidic acid (PA or 1,2-diacyl-sn-glycerol 3-phosphate) by esterifying an acyl-group to the sn-2 position of the glycerol backbone. PA is then transferred to the inner mitochondrial membrane to continue cardiolipin synthesis. Fourth, magnesium-dependent phosphatidate cytidylyltransferase catalyzes the conversion of PA into CDP-diacylglycerol. Fifth, CDP-diacylglycerol--glycerol-3-phosphate 3-phosphatidyltransferase synthesizes phosphatidylglycerophosphate (PGP). Sixth, phosphatidylglycerophosphatase and protein-tyrosine phosphatase dephosphorylates PGP to form phosphatidylglycerol (PG). Last, cardiolipin synthase catalyzes the synthesis of cardiolipin by transferring a phosphatidyl group from a second CDP-diacylglycerol to PG. It requires a divalent metal cation cofactor.

## Proteins
Glycerol-3-phosphate dehydrogenase [NAD(+)], cytoplasmic (GPD1, P21695); 1-Acyl-sn-glycerol-3-phosphate acyltransferase epsilon (AGPAT5, Q9NUQ2); Phosphatidate cytidylyltransferase 2 (CDS2, O95674); CDP-diacylglycerol--glycerol-3-phosphate 3-phosphatidyltransferase, mitochondrial (PGS1, Q32NB8); Phosphatidylglycerophosphatase and protein-tyrosine phosphatase 1 (PTPMT1, Q8WUK0); Cardiolipin synthase (CRLS1, Q9UJA2); Glycerol-3-phosphate acyltransferase

## Genes in the diagram
GPAM

## Metabolites
(9Z,11Z)-Octadecadienoyl-CoA; CDP-DG(i-14:0/18:2(9Z,11Z)); Coenzyme A; Cytidine monophosphate; Cytidine triphosphate; Dihydroxyacetone phosphate; Glycerol 3-phosphate; Hydrogen Ion; Isotetradecanoyl-CoA; LysoPA(i-14:0/0:0); NAD; NADH; PG(16:0/16:0); Phosphate; Pyrophosphate; Water

## Reactions among these elements
1. Dihydroxyacetone phosphate + NADH => Glycerol 3-phosphate + NAD; catalysed by Glycerol-3-phosphate dehydrogenase [NAD(+)], cytoplasmic (GPD1)
2. Isotetradecanoyl-CoA + Glycerol 3-phosphate => Coenzyme A + LysoPA(i-14:0/0:0); catalysed by Glycerol-3-phosphate acyltransferase (GPAM)

## References
PMID 16678169, PMID 21173190, PMID 22409430, PMID 16460752, PMID 24549054, PMID 7772607, PMID 14702039, PMID 17974005